One subsystem of AGORA2 Streptococcus agalactiae GB00020, a genome-scale metabolic model of Streptococcus agalactiae GB00020, version 2.01: 120 reactions and 9 genes.

1. 10-methyl-undecanoyl-ACPmalonyl-[acyl-carrier-protein] C-acyltransferase (decarboxylating), EC 2.3.1.41
   10-methyl-undecanoyl-ACP + H+ + Malonyl-[acyl-carrier protein] => 12-methyl-3-oxo-tridecanoyl-ACP + acyl carrier protein + CO2  (cytosol)
   Genes: SAG0305_RS119385 and (SAG0305_RS115145 or SAG0305_RS119360)

2. 12-methyl-3-oxo-tridecanoyl-ACPNADP+ oxidoreductase, EC 1.1.1.100
   12-methyl-3-oxo-tridecanoyl-ACP + H+ + NADPH <=> 12-methyl-3-hydroxy-tridecanoyl-ACP + NADP+  (cytosol)
   Genes: SAG0305_RS119365 or SAG0305_RS115180

3. 12-methyl-tridecanoyl-ACPmalonyl-[acyl-carrier-protein] C-acyltransferase (decarboxylating), EC 2.3.1.41
   12-methyl-tridecanoyl-ACP + H+ + Malonyl-[acyl-carrier protein] => 14-methyl-3-oxo-pentadecanoyl-ACP + acyl carrier protein + CO2  (cytosol)
   Genes: (SAG0305_RS115145 or SAG0305_RS119360) and SAG0305_RS119385

4. 14-methyl-3-oxo-pentadecanoyl-ACPNADP+ oxidoreductase, EC 1.1.1.100
   14-methyl-3-oxo-pentadecanoyl-ACP + H+ + NADPH <=> 14-methyl-3-hydroxy-pentadecanoyl-ACP + NADP+  (cytosol)
   Genes: SAG0305_RS115180 or SAG0305_RS119365

5. 2-methylpropionyl-ACPmalonyl-[acyl-carrier-protein] C-acyltransferase (decarboxylating), EC 2.3.1.41
   2-methylpropionyl-ACP,isobutyryl-ACP + H+ + Malonyl-[acyl-carrier protein] => 4-methyl-3-oxo-pentanoyl-ACP + acyl carrier protein + CO2  (cytosol)
   Genes: (SAG0305_RS119360 or SAG0305_RS115145) and SAG0305_RS119385

6. 4-methyl-3-oxo-pentanoyl-ACPNADP+ oxidoreductase, EC 1.1.1.100
   4-methyl-3-oxo-pentanoyl-ACP + H+ + NADPH <=> 4-methyl-3-hydroxy-pentanoyl-ACP + NADP+  (cytosol)
   Genes: SAG0305_RS119365 or SAG0305_RS115180

7. 3-methylbutanoyl-ACPmalonyl-[acyl-carrier-protein] C-acyltransferase (decarboxylating), EC 2.3.1.41
   3-methylbutanoyl-ACP,isovaleryl-ACP + H+ + Malonyl-[acyl-carrier protein] => 5-methyl-3-oxo-hexanoyl-ACP + acyl carrier protein + CO2  (cytosol)
   Genes: (SAG0305_RS119360 or SAG0305_RS115145) and SAG0305_RS119385

8. 5-methyl-3-oxo-hexanoyl-ACPNADP+ oxidoreductase, EC 1.1.1.100
   5-methyl-3-oxo-hexanoyl-ACP + H+ + NADPH <=> 5-methyl-3-hydroxy-hexanoyl-ACP + NADP+  (cytosol)
   Genes: SAG0305_RS115180 or SAG0305_RS119365

9. 5-methyl-3-hydroxy-hexanoyl-ACP hydro-lyase, EC 4.2.1.59
   5-methyl-3-hydroxy-hexanoyl-ACP => 5-methyl-trans-hex-2-enoyl-ACP + H2O  (cytosol)

10. 5mthex2eACP[c][e]:nad[c]P+ oxidoreductase (A-specific), EC 1.3.1.10
   5-methyl-trans-hex-2-enoyl-ACP + H+ + NADPH => 5-methyl-hexanoyl-ACP + NADP+  (cytosol)

11. 5-methyl-hexanoyl-ACPmalonyl-[acyl-carrier-protein] C-acyltransferase (decarboxylating), EC 2.3.1.41
   5-methyl-hexanoyl-ACP + H+ + Malonyl-[acyl-carrier protein] => 7-methyl-3-oxo-octanoyl-ACP + acyl carrier protein + CO2  (cytosol)
   Genes: (SAG0305_RS119360 or SAG0305_RS115145) and SAG0305_RS119385

12. 7-methyl-3-oxo-octanoyl-ACPNADP+ oxidoreductase, EC 1.1.1.100
   7-methyl-3-oxo-octanoyl-ACP + H+ + NADPH <=> 7-methyl-3-hydroxy-octanoyl-ACP + NADP+  (cytosol)
   Genes: SAG0305_RS115180 or SAG0305_RS119365

13. 7-methyl-3-hydroxy-octanoyl-ACP hydro-lyase, EC 4.2.1.59
   7-methyl-3-hydroxy-octanoyl-ACP => 7-methyl-trans-oct-2-enoyl-ACP + H2O  (cytosol)

14. 7mtoct2eACP[c][e]:nad[c]P+ oxidoreductase (A-specific), EC 1.3.1.10
   7-methyl-trans-oct-2-enoyl-ACP + H+ + NADPH => 7-methyl-octanoyl-ACP + NADP+  (cytosol)

15. 7-methyl-octanoyl-ACPmalonyl-[acyl-carrier-protein] C-acyltransferase (decarboxylating), EC 2.3.1.41
   7-methyl-octanoyl-ACP + H+ + Malonyl-[acyl-carrier protein] => 9-methyl-3-oxo-decanoyl-ACP + acyl carrier protein + CO2  (cytosol)
   Genes: (SAG0305_RS119360 or SAG0305_RS115145) and SAG0305_RS119385

16. 9-methyl-3-oxo-decanoyl-ACPNADP+ oxidoreductase, EC 1.1.1.100
   9-methyl-3-oxo-decanoyl-ACP + H+ + NADPH <=> 9-methyl-3-hydroxy-decanoyl-ACP + NADP+  (cytosol)
   Genes: SAG0305_RS119365 or SAG0305_RS115180

17. 9-methyl-3-hydroxy-decanoyl-ACP hydro-lyase, EC 4.2.1.59
   9-methyl-3-hydroxy-decanoyl-ACP => 9-methyl-trans-dec-2-enoyl-ACP + H2O  (cytosol)

18. 9mtdec2eACP[c][e]:nad[c]P+ oxidoreductase (A-specific, EC 1.3.1.10
   9-methyl-trans-dec-2-enoyl-ACP + H+ + NADPH => 9-methyl-decanoyl-ACP + NADP+  (cytosol)

19. 9-methyl-decanoyl-ACPmalonyl-[acyl-carrier-protein] C-acyltransferase (decarboxylating), EC 2.3.1.41
   9-methyl-decanoyl-ACP + H+ + Malonyl-[acyl-carrier protein] => 11-methyl-3-oxo-dodecanoyl-ACP + acyl carrier protein + CO2  (cytosol)
   Genes: SAG0305_RS119385 and (SAG0305_RS119360 or SAG0305_RS115145)

20. 11-methyl-3-oxo-dodecanoyl-ACPNADP+ oxidoreductase, EC 1.1.1.100
   11-methyl-3-oxo-dodecanoyl-ACP + H+ + NADPH <=> 11-methyl-3-hydroxy-dodecanoyl-ACP + NADP+  (cytosol)
   Genes: SAG0305_RS115180 or SAG0305_RS119365

21. 11-methyl-3-hydroxy-dodecanoyl-ACP hydro-lyase, EC 4.2.1.59
   11-methyl-3-hydroxy-dodecanoyl-ACP => 11-methyl-trans-dodec-2-enoyl-ACP + H2O  (cytosol)

22. 11mtddec2eACP[c][e]:nad[c]P+ oxidoreductase (A-specific), EC 1.3.1.10
   11-methyl-trans-dodec-2-enoyl-ACP + H+ + NADPH => 11-methyl-dodecanoyl-ACP + NADP+  (cytosol)

23. 11-methyl-dodecanoyl-ACPmalonyl-[acyl-carrier-protein] C-acyltransferase (decarboxylating), EC 2.3.1.41
   11-methyl-dodecanoyl-ACP + H+ + Malonyl-[acyl-carrier protein] => 13-methyl-3-oxo-tetra-decanoyl-ACP + acyl carrier protein + CO2  (cytosol)
   Genes: SAG0305_RS119385 and (SAG0305_RS119360 or SAG0305_RS115145)

24. 13-methyl-3-oxo-tetra-decanoyl-ACPNADP+ oxidoreductase, EC 1.1.1.100
   13-methyl-3-oxo-tetra-decanoyl-ACP + H+ + NADPH <=> 13-methyl-3-hydroxy-tetra-decanoyl-ACP + NADP+  (cytosol)
   Genes: SAG0305_RS115180 or SAG0305_RS119365

25. 13-methyl-3-hydroxy-tetra-decanoyl-ACP hydro-lyase, EC 4.2.1.59
   13-methyl-3-hydroxy-tetra-decanoyl-ACP => 13-methyl-trans-tetra-dec-2-enoyl-ACP + H2O  (cytosol)

26. 13-methyl-trans-tetra-dec-2-enoyl-ACPNAD+ oxidoreductase (A-specific), EC 1.3.1.9
   13-methyl-trans-tetra-dec-2-enoyl-ACP + H+ + NADH => 13-methyl-tetra-decanoyl-ACP + NAD+  (cytosol)

27. 13-methyl-tetra-decanoyl-ACPmalonyl-[acyl-carrier-protein] C-acyltransferase (decarboxylating), EC 2.3.1.41
   13-methyl-tetra-decanoyl-ACP + H+ + Malonyl-[acyl-carrier protein] => 15-methyl-3-oxo-hexa-decanoyl-ACP + acyl carrier protein + CO2  (cytosol)
   Genes: SAG0305_RS119385 and (SAG0305_RS115145 or SAG0305_RS119360)

28. 15-methyl-3-oxo-hexa-decanoyl-ACPNADP+ oxidoreductase, EC 1.1.1.100
   15-methyl-3-oxo-hexa-decanoyl-ACP + H+ + NADPH <=> 15-methyl-3-hydroxy-hexa-decanoyl-ACP + NADP+  (cytosol)
   Genes: SAG0305_RS115180 or SAG0305_RS119365

29. 15-methyl-3-hydroxy-hexa-decanoyl-ACP hydro-lyase, EC 4.2.1.59
   15-methyl-3-hydroxy-hexa-decanoyl-ACP => 15-methyl-trans-hexa-dec-2-enoyl-ACP + H2O  (cytosol)

30. 15mtpalm2eACP[c][e]:nad[c]P+ oxidoreductase (A-specific), EC 1.3.1.10
   15-methyl-trans-hexa-dec-2-enoyl-ACP + H+ + NADPH => 15-methyl-hexa-decanoyl-ACP + NADP+  (cytosol)

31. 4-methyl-3-oxo-hexanoyl-ACPmalonyl-[acyl-carrier-protein] C-acyltransferase (decarboxylating), EC 2.3.1.41
   2-methylbutanoyl-ACP,2-methylbutyryl-ACP + H+ + Malonyl-[acyl-carrier protein] => 4-methyl-3-oxo-hexanoyl-ACP + acyl carrier protein + CO2  (cytosol)
   Genes: (SAG0305_RS115145 or SAG0305_RS119360) and SAG0305_RS119385

32. 4-methyl-3-oxo-hexanoyl-ACPNADP+ oxidoreductase, EC 1.1.1.100
   4-methyl-3-oxo-hexanoyl-ACP + H+ + NADPH <=> 4-methyl-3-hydroxy-hexanoyl-ACP + NADP+  (cytosol)
   Genes: SAG0305_RS115180 or SAG0305_RS119365

33. 4-methyl-3-hydroxy-hexanoyl-ACP hydro-lyase, EC 4.2.1.59
   4-methyl-3-hydroxy-hexanoyl-ACP => 4-methyl-trans-hex-2-enoyl-ACP + H2O  (cytosol)

34. 4mthex2eACP[c][e]:nad[c]P+ oxidoreductase (A-specific), EC 1.3.1.10
   4-methyl-trans-hex-2-enoyl-ACP + H+ + NADPH => 4-methyl-hexanoyl-ACP + NADP+  (cytosol)

35. 4-methyl-hexanoyl-ACPmalonyl-[acyl-carrier-protein] C-acyltransferase (decarboxylating), EC 2.3.1.41
   4-methyl-hexanoyl-ACP + H+ + Malonyl-[acyl-carrier protein] => 6-methyl-3-oxo-octanoyl-ACP + acyl carrier protein + CO2  (cytosol)
   Genes: SAG0305_RS119385 and (SAG0305_RS115145 or SAG0305_RS119360)

36. 6-methyl-3-oxo-octanoyl-ACPNADP+ oxidoreductase, EC 1.1.1.100
   6-methyl-3-oxo-octanoyl-ACP + H+ + NADPH <=> 6-methyl-3-hydroxy-octanoyl-ACP + NADP+  (cytosol)
   Genes: SAG0305_RS115180 or SAG0305_RS119365

37. 6-methyl-3-hydroxy-octanoyl-ACP hydro-lyase, EC 4.2.1.59
   6-methyl-3-hydroxy-octanoyl-ACP => 6-methyl-trans-oct-2-enoyl-ACP + H2O  (cytosol)

38. 6-methyl-trans-oct-2-enoyl-ACPNAD+ oxidoreductase (A-specific), EC 1.3.1.9
   6-methyl-trans-oct-2-enoyl-ACP + H+ + NADH => 6-methyl-octanoyl-ACP + NAD+  (cytosol)

39. 6-methyl-octanoyl-ACPmalonyl-[acyl-carrier-protein] C-acyltransferase (decarboxylating), EC 2.3.1.41
   6-methyl-octanoyl-ACP + H+ + Malonyl-[acyl-carrier protein] => 8-methyl-3-oxo-decanoyl-ACP + acyl carrier protein + CO2  (cytosol)
   Genes: (SAG0305_RS115145 or SAG0305_RS119360) and SAG0305_RS119385

40. 8-methyl-3-oxo-decanoyl-ACPNADP+ oxidoreductase, EC 1.1.1.100
   8-methyl-3-oxo-decanoyl-ACP + H+ + NADPH <=> 8-methyl-3-hydroxy-decanoyl-ACP + NADP+  (cytosol)
   Genes: SAG0305_RS115180 or SAG0305_RS119365

41. 8-methyl-3-hydroxy-decanoyl-ACP hydro-lyase, EC 4.2.1.59
   8-methyl-3-hydroxy-decanoyl-ACP => 8-methyl-trans-dec-2-enoyl-ACP + H2O  (cytosol)

42. 8mtdec2eACP[c][e]:nad[c]P+ oxidoreductase (A-specific), EC 1.3.1.10
   8-methyl-trans-dec-2-enoyl-ACP + H+ + NADPH => 8-methyl-decanoyl-ACP + NADP+  (cytosol)

43. 8-methyl-decanoyl-ACPmalonyl-[acyl-carrier-protein] C-acyltransferase (decarboxylating), EC 2.3.1.41
   8-methyl-decanoyl-ACP + H+ + Malonyl-[acyl-carrier protein] => 10-methyl-3-oxo-dodecanoyl-ACP + acyl carrier protein + CO2  (cytosol)
   Genes: SAG0305_RS119385 and (SAG0305_RS115145 or SAG0305_RS119360)

44. 10-methyl-3-oxo-dodecanoyl-ACPNADP+ oxidoreductase, EC 1.1.1.100
   10-methyl-3-oxo-dodecanoyl-ACP + H+ + NADPH <=> 10-methyl-3-hydroxy-dodecanoyl-ACP + NADP+  (cytosol)
   Genes: SAG0305_RS115180 or SAG0305_RS119365

45. 10-methyl-3-hydroxy-dodecanoyl-ACP hydro-lyase, EC 4.2.1.59
   10-methyl-3-hydroxy-dodecanoyl-ACP => 10-methyl-trans-dodec-2-enoyl-ACP + H2O  (cytosol)

46. 10mtddec2eACP[c][e]:nad[c]P+ oxidoreductase (A-specific), EC 1.3.1.10
   10-methyl-trans-dodec-2-enoyl-ACP + H+ + NADPH => 10-methyl-dodecanoyl-ACP + NADP+  (cytosol)

47. 10-methyl-dodecanoyl-ACPmalonyl-[acyl-carrier-protein] C-acyltransferase (decarboxylating), EC 2.3.1.41
   10-methyl-dodecanoyl-ACP + H+ + Malonyl-[acyl-carrier protein] => 12-methyl-3-oxo-tetra-decanoyl-ACP + acyl carrier protein + CO2  (cytosol)
   Genes: SAG0305_RS119385 and (SAG0305_RS115145 or SAG0305_RS119360)

48. 12-methyl-3-oxo-tetra-decanoyl-ACPNADP+ oxidoreductase, EC 1.1.1.100
   12-methyl-3-oxo-tetra-decanoyl-ACP + H+ + NADPH <=> 12-methyl-3-hydroxy-tetra-decanoyl-ACP + NADP+  (cytosol)
   Genes: SAG0305_RS115180 or SAG0305_RS119365

49. 12-methyl-3-hydroxy-tetra-decanoyl-ACP hydro-lyase, EC 4.2.1.59
   12-methyl-3-hydroxy-tetra-decanoyl-ACP => 12-methyl-trans-tetra-dec-2-enoyl-ACP + H2O  (cytosol)

50. 12-methyl-trans-tetra-dec-2-enoyl-ACPNAD+ oxidoreductase (A-specific), EC 1.3.1.9
   12-methyl-trans-tetra-dec-2-enoyl-ACP + H+ + NADH => 12-methyl-tetra-decanoyl-ACP + NAD+  (cytosol)

51. 12-methyl-tetra-decanoyl-ACPmalonyl-[acyl-carrier-protein] C-acyltransferase (decarboxylating), EC 2.3.1.41
   12-methyl-tetra-decanoyl-ACP + H+ + Malonyl-[acyl-carrier protein] => 14-methyl-3-oxo-hexa-decanoyl-ACP + acyl carrier protein + CO2  (cytosol)
   Genes: (SAG0305_RS115145 or SAG0305_RS119360) and SAG0305_RS119385

52. 14-methyl-3-oxo-hexa-decanoyl-ACPNADP+ oxidoreductase, EC 1.1.1.100
   14-methyl-3-oxo-hexa-decanoyl-ACP + H+ + NADPH <=> 14-methyl-3-hydroxy-hexa-decanoyl-ACP + NADP+  (cytosol)
   Genes: SAG0305_RS119365 or SAG0305_RS115180

53. 14-methyl-3-hydroxy-hexa-decanoyl-ACP hydro-lyase, EC 4.2.1.59
   14-methyl-3-hydroxy-hexa-decanoyl-ACP => 14-methyl-trans-hexa-dec-2-enoyl-ACP + H2O  (cytosol)

54. 14mtpalm2eACP[c][e]:nad[c]P+ oxidoreductase (A-specific), EC 1.3.1.10
   14-methyl-trans-hexa-dec-2-enoyl-ACP + H+ + NADPH => 14-methyl-hexa-decanoyl-ACP + NADP+  (cytosol)

55. 4-methyl-pentanoyl-ACPmalonyl-[acyl-carrier-protein] C-acyltransferase (decarboxylating), EC 2.3.1.41
   4-methyl-pentanoyl-ACP + H+ + Malonyl-[acyl-carrier protein] => 6-methyl-3-oxo-heptanoyl-ACP + acyl carrier protein + CO2  (cytosol)
   Genes: SAG0305_RS119385 and (SAG0305_RS115145 or SAG0305_RS119360)

56. 6-methyl-3-oxo-heptanoyl-ACPNADP+ oxidoreductase, EC 1.1.1.100
   6-methyl-3-oxo-heptanoyl-ACP + H+ + NADPH <=> 6-methyl-3-hydroxy-heptanoyl-ACP + NADP+  (cytosol)
   Genes: SAG0305_RS119365 or SAG0305_RS115180

57. 6-methyl-heptanoyl-ACPmalonyl-[acyl-carrier-protein] C-acyltransferase (decarboxylating), EC 2.3.1.41
   6-methyl-heptanoyl-ACP + H+ + Malonyl-[acyl-carrier protein] => 8-methyl-3-oxo-nonanoyl-ACP + acyl carrier protein + CO2  (cytosol)
   Genes: (SAG0305_RS119360 or SAG0305_RS115145) and SAG0305_RS119385

58. 8-methyl-3-oxo-nonanoyl-ACPNADP+ oxidoreductase, EC 1.1.1.100
   8-methyl-3-oxo-nonanoyl-ACP + H+ + NADPH <=> 8-methyl-3-hydroxy-nonanoyl-ACP + NADP+  (cytosol)
   Genes: SAG0305_RS115180 or SAG0305_RS119365

59. 8-methyl-nonanoyl-ACPmalonyl-[acyl-carrier-protein] C-acyltransferase (decarboxylating), EC 2.3.1.41
   8-methyl-nonanoyl-ACP + H+ + Malonyl-[acyl-carrier protein] => 10-methyl-3-oxo-undecanoyl-ACP + acyl carrier protein + CO2  (cytosol)
   Genes: (SAG0305_RS115145 or SAG0305_RS119360) and SAG0305_RS119385

60. 10-methyl-3-oxo-undecanoyl-ACPNADP+ oxidoreductase, EC 1.1.1.100
   10-methyl-3-oxo-undecanoyl-ACP + H+ + NADPH <=> 10-methyl-3-hydroxy-undecanoyl-ACP + NADP+  (cytosol)
   Genes: SAG0305_RS119365 or SAG0305_RS115180

61. 3-hydroxyacyl-CoA dehydratase (3-hydroxyisobutyryl-CoA), EC 4.2.1.17
   2-Methylprop-2-enoyl-CoA + H2O => (S)-3-Hydroxyisobutyryl-CoA  (cytosol)
   Genes: WP_000667365.1

62. 2-Methylprop-2-enoyl-CoA (2-Methylbut-2-enoyl-CoA), EC 4.2.1.17
   2-methylcrotonoyl-CoA(4-) + H2O <=> (2S,3S)-3-hydroxy-2-methylbutanoyl-CoA(4-)  (cytosol)
   Genes: WP_000667365.1

63. 3-hydroxyacyl-CoA dehydrogenase (2-Methylacetoacetyl-CoA), EC 1.1.1.35
   (2S,3S)-3-hydroxy-2-methylbutanoyl-CoA(4-) + NAD+ <=> 2-methylacetoacetyl-CoA(4-) + H+ + NADH  (cytosol)
   Genes: (SAG0305_RS116350 and unknown gene) or SAG0305_RS116350

64. Fatty-Acid- Coenzyme A Ligase (Tetradecanoate), EC 6.2.1.3
   ATP + CoA + tetradecanoate (n-C14:0) => AMP + Diphosphate + Tetradecanoyl-CoA (n-C14:0CoA)  (cytosol)
   Genes: WP_000894040.1 or SAG0305_RS112415

65. C160 Fatty Acid Activation, EC 6.2.1.3
   ATP + CoA + Hexadecanoate (n-C16:0) => AMP + Palmitoyl-CoA (n-C16:0CoA) + Diphosphate  (cytosol)
   Genes: SAG0305_RS112415 or WP_000894040.1

66. Fatty-Acid- Coenzyme A Ligase (Hexadecenoate)
   ATP + CoA + Hexadecenoate (n-C16:1) <=> AMP + Hexadecenoyl-CoA (n-C16:1CoA) + Diphosphate  (cytosol)
   Genes: WP_000894040.1 or SAG0305_RS112415

67. C180 Fatty Acid Activation, EC 6.2.1.3
   ATP + CoA + octadecanoate (n-C18:0) => AMP + Diphosphate + Stearoyl-CoA (n-C18:0CoA)  (cytosol)
   Genes: SAG0305_RS112415 or WP_000894040.1

68. C181 Fatty Acid Activation, EC 6.2.1.3
   ATP + CoA + octadecenoate (n-C18:1) => AMP + Octadecenoyl-CoA (n-C18:1CoA) + Diphosphate  (cytosol)
   Genes: SAG0305_RS112415 or WP_000894040.1

69. fatty-acid--CoA ligase (ANTEISO15), EC 6.2.1.3
   ATP + CoA + Fatty acid (Anteiso-C15:0) <=> fa4coa,Anteiso-C15:0 CoA Anteisopentadecanoyl-CoA + AMP + Diphosphate  (cytosol)
   Genes: WP_000894040.1 or SAG0305_RS112415

70. fatty-acid--CoA ligase (ANTEISO17), EC 6.2.1.3
   ATP + CoA + Fatty acid (Anteiso-C17:0) <=> fa12coa,Anteiso-C17:0 CoA Anteisoheptadecanoyl-CoA + AMP + Diphosphate  (cytosol)
   Genes: SAG0305_RS112415 or WP_000894040.1

71. fatty-acid--CoA ligase (ISO14), EC 6.2.1.3
   ATP + CoA + Fatty acid (Iso-C14:0) <=> AMP + fa1coa,Iso-C14:0 CoA Isotetradecanoyl-CoA + Diphosphate  (cytosol)
   Genes: WP_000894040.1 or SAG0305_RS112415

72. fatty-acid--CoA ligase (ISO15), EC 6.2.1.3
   ATP + CoA + Fatty acid (Iso-C15:0) <=> AMP + fa3coa,Iso-C15:0 CoA Isopentadecanoyl-CoA + Diphosphate  (cytosol)
   Genes: WP_000894040.1 or SAG0305_RS112415

73. fatty-acid--CoA ligase (ISO16), EC 6.2.1.3
   ATP + CoA + Fatty acid (iso-C16:0) <=> AMP + fa6coa,Iso-C16:0 CoA Isohexadecanoyl-CoA + Diphosphate  (cytosol)
   Genes: WP_000894040.1 or SAG0305_RS112415

74. fatty-acid--CoA ligase (ISO17), EC 6.2.1.3
   ATP + CoA + Fatty acid (Iso-C17:0) <=> AMP + fa11coa, Iso-C17:0 CoA Isoheptadecanoyl-CoA + Diphosphate  (cytosol)
   Genes: WP_000894040.1 or SAG0305_RS112415

75. 3-hydroxyacyl-CoA dehydrogenase (acetoacetyl-CoA), EC 1.1.1.35
   Acetoacetyl-CoA + H+ + NADH <=> (S)-3-hydroxybutanoyl-CoA(4-) + NAD+  (cytosol)
   Genes: (unknown gene and SAG0305_RS116350) or SAG0305_RS116350

76. 3-hydroxyacyl-CoA dehydratase (3-hydroxybutanoyl-CoA), EC 4.2.1.17
   (S)-3-hydroxybutanoyl-CoA(4-) <=> crotonoyl-CoA(4-) + H2O  (cytosol)
   Genes: WP_000667365.1

77. 3-hydroxyacyl-CoA dehydrogenase (3-oxohexanoyl-CoA), EC 1.1.1.35
   3-Oxohexanoyl-CoA + H+ + NADH <=> (S)-3-Hydroxyhexanoyl-CoA + NAD+  (cytosol)
   Genes: (unknown gene and SAG0305_RS116350) or SAG0305_RS116350

78. 3-hydroxyacyl-CoA dehydrogenase (3-oxooctanoyl-CoA), EC 1.1.1.35
   3-Oxooctanoyl-CoA + H+ + NADH <=> (S)-3-Hydroxyoctanoyl-CoA + NAD+  (cytosol)
   Genes: (SAG0305_RS116350 and unknown gene) or SAG0305_RS116350

79. 3-hydroxyacyl-CoA dehydratase (3-hydroxyoctanoyl-CoA), EC 4.2.1.17
   (S)-3-Hydroxyoctanoyl-CoA <=> H2O + trans-Oct-2-enoyl-CoA  (cytosol)
   Genes: WP_000667365.1

80. 3-hydroxyacyl-CoA dehydrogenase (3-oxodecanoyl-CoA), EC 1.1.1.35
   3-Oxodecanoyl-CoA + H+ + NADH <=> (S)-3-Hydroxydecanoyl-CoA + NAD+  (cytosol)
   Genes: (SAG0305_RS116350 and unknown gene) or SAG0305_RS116350

81. 3-hydroxyacyl-CoA dehydratase (3-hydroxydecanoyl-CoA), EC 4.2.1.17
   (S)-3-Hydroxydecanoyl-CoA <=> trans-Dec-2-enoyl-CoA + H2O  (cytosol)
   Genes: WP_000667365.1

82. 3-hydroxyacyl-CoA dehydrogenase (3-oxododecanoyl-CoA), EC 1.1.1.35
   3-Oxododecanoyl-CoA + H+ + NADH <=> (S)-3-Hydroxydodecanoyl-CoA + NAD+  (cytosol)
   Genes: (SAG0305_RS116350 and unknown gene) or SAG0305_RS116350

83. 3-hydroxyacyl-CoA dehydratase (3-hydroxydodecanoyl-CoA), EC 4.2.1.17
   (S)-3-Hydroxydodecanoyl-CoA <=> trans-Dodec-2-enoyl-CoA + H2O  (cytosol)
   Genes: WP_000667365.1

84. 3-hydroxyacyl-CoA dehydrogenase (3-oxotetradecanoyl-CoA), EC 1.1.1.35
   3-Oxotetradecanoyl-CoA + H+ + NADH <=> (S)-3-Hydroxytetradecanoyl-CoA + NAD+  (cytosol)
   Genes: (unknown gene and SAG0305_RS116350) or SAG0305_RS116350

85. 3-hydroxyacyl-CoA dehydratase (3-hydroxytetradecanoyl-CoA), EC 4.2.1.17
   (S)-3-Hydroxytetradecanoyl-CoA <=> H2O + trans-Tetradec-2-enoyl-CoA  (cytosol)
   Genes: WP_000667365.1

86. 3-hydroxyacyl-CoA dehydrogenase (3-oxohexadecanoyl-CoA), EC 1.1.1.35
   3-oxopalmitoyl-CoA(4-) + H+ + NADH <=> (S)-3-Hydroxyhexadecanoyl-CoA + NAD+  (cytosol)
   Genes: (SAG0305_RS116350 and unknown gene) or SAG0305_RS116350

87. 3-hydroxyacyl-CoA dehydratase (3-hydroxyhexadecanoyl-CoA), EC 4.2.1.17
   (S)-3-Hydroxyhexadecanoyl-CoA <=> H2O + trans-Hexadec-2-enoyl-CoA  (cytosol)
   Genes: WP_000667365.1

88. 3-hydroxyadipyl-CoA dehydrogenase (NADH), EC 1.1.1.35
   (3S)-3-Hydroxyadipyl-CoA + NAD+ => H+ + NADH + 3-Oxoadipyl-CoA  (cytosol)
   Genes: (unknown gene and SAG0305_RS116350) or SAG0305_RS116350

89. beta-ketoacyl-ACP synthase, EC 2.3.1.41
   Acetyl-ACP + H+ + Malonyl-[acyl-carrier protein] => acyl carrier protein + Acetoacetyl-ACP + CO2  (cytosol)
   Genes: (SAG0305_RS119360 or SAG0305_RS115145) and SAG0305_RS119385

90. 3-oxoacyl-[acyl-carrier-protein] reductase (n-C4:0), EC 1.1.1.100
   Acetoacetyl-ACP + H+ + NADPH <=> (3R)-3-Hydroxyacyl-[acyl-carrier protein] + NADP+  (cytosol)
   Genes: SAG0305_RS119365 or SAG0305_RS115180

91. 3-hydroxyacyl-[acyl-carrier-protein] dehydratase (n-C4:0), EC 4.2.1.59
   (3R)-3-Hydroxyacyl-[acyl-carrier protein] => But-2-enoyl-[acyl-carrier protein] + H2O  (cytosol)

92. enoyl-[acyl-carrier-protein] reductase (NADH) (n-C4:0), EC 1.3.1.9
   But-2-enoyl-[acyl-carrier protein] + H+ + NADH => Butyryl-ACP (n-C4:0ACP) + NAD+  (cytosol)

93. 3-oxoacyl-[acyl-carrier-protein] synthase (n-C6:0), EC 2.3.1.41
   Butyryl-ACP (n-C4:0ACP) + H+ + Malonyl-[acyl-carrier protein] => 3-Oxohexanoyl-[acyl-carrier protein] + acyl carrier protein + CO2  (cytosol)
   Genes: SAG0305_RS119385 and (SAG0305_RS115145 or SAG0305_RS119360)

94. 3-oxoacyl-[acyl-carrier-protein] reductase (n-C6:0), EC 1.1.1.100
   3-Oxohexanoyl-[acyl-carrier protein] + H+ + NADPH <=> (R)-3-Hydroxyhexanoyl-[acyl-carrier protein] + NADP+  (cytosol)
   Genes: SAG0305_RS119365 or SAG0305_RS115180

95. 3-hydroxyacyl-[acyl-carrier-protein] dehydratase (n-C6:0), EC 4.2.1.59
   (R)-3-Hydroxyhexanoyl-[acyl-carrier protein] => H2O + trans-Hex-2-enoyl-[acyl-carrier protein]  (cytosol)

96. enoyl-[acyl-carrier-protein] reductase (NADH) (n-C6:0), EC 1.3.1.9
   H+ + NADH + trans-Hex-2-enoyl-[acyl-carrier protein] => Hexanoyl-ACP (n-C6:0ACP) + NAD+  (cytosol)

97. 3-oxoacyl-[acyl-carrier-protein] synthase (n-C8:0), EC 2.3.1.41
   H+ + Hexanoyl-ACP (n-C6:0ACP) + Malonyl-[acyl-carrier protein] => 3-Oxooctanoyl-[acyl-carrier protein] + acyl carrier protein + CO2  (cytosol)
   Genes: (SAG0305_RS115145 or SAG0305_RS119360) and SAG0305_RS119385

98. 3-oxoacyl-[acyl-carrier-protein] reductase (n-C8:0), EC 1.1.1.100
   3-Oxooctanoyl-[acyl-carrier protein] + H+ + NADPH <=> (R)-3-Hydroxyoctanoyl-[acyl-carrier protein] + NADP+  (cytosol)
   Genes: SAG0305_RS119365 or SAG0305_RS115180

99. 3-hydroxyacyl-[acyl-carrier-protein] dehydratase (n-C8:0), EC 4.2.1.59
   (R)-3-Hydroxyoctanoyl-[acyl-carrier protein] => H2O + trans-Oct-2-enoyl-[acyl-carrier protein]  (cytosol)

100. enoyl-[acyl-carrier-protein] reductase (NADH) (n-C8:0), EC 1.3.1.9
   H+ + NADH + trans-Oct-2-enoyl-[acyl-carrier protein] => NAD+ + Octanoyl-ACP (n-C8:0ACP)  (cytosol)

101. 3-oxoacyl-[acyl-carrier-protein] synthase (n-C10:0), EC 2.3.1.41
   H+ + Malonyl-[acyl-carrier protein] + Octanoyl-ACP (n-C8:0ACP) => 3-Oxodecanoyl-[acyl-carrier protein] + acyl carrier protein + CO2  (cytosol)
   Genes: (SAG0305_RS119360 or SAG0305_RS115145) and SAG0305_RS119385

102. 3-oxoacyl-[acyl-carrier-protein] reductase (n-C10:0), EC 1.1.1.100
   3-Oxodecanoyl-[acyl-carrier protein] + H+ + NADPH <=> (R)-3-Hydroxydecanoyl-[acyl-carrier protein] + NADP+  (cytosol)
   Genes: SAG0305_RS119365 or SAG0305_RS115180

103. 3-hydroxyacyl-[acyl-carrier-protein] dehydratase (n-C10:0), EC 4.2.1.59
   (R)-3-Hydroxydecanoyl-[acyl-carrier protein] => H2O + trans-Dec-2-enoyl-[acyl-carrier protein]  (cytosol)

104. enoyl-[acyl-carrier-protein] reductase (NADH) (n-C10:0), EC 1.3.1.9
   H+ + NADH + trans-Dec-2-enoyl-[acyl-carrier protein] => Decanoyl-ACP (n-C10:0ACP) + NAD+  (cytosol)

105. 3-oxoacyl-[acyl-carrier-protein] synthase (n-C12:0), EC 2.3.1.41
   Decanoyl-ACP (n-C10:0ACP) + H+ + Malonyl-[acyl-carrier protein] => 3-Oxododecanoyl-[acyl-carrier protein] + acyl carrier protein + CO2  (cytosol)
   Genes: (SAG0305_RS119360 or SAG0305_RS115145) and SAG0305_RS119385

106. 3-oxoacyl-[acyl-carrier-protein] reductase (n-C12:0), EC 1.1.1.100
   3-Oxododecanoyl-[acyl-carrier protein] + H+ + NADPH <=> (R)-3-Hydroxydodecanoyl-[acyl-carrier protein] + NADP+  (cytosol)
   Genes: SAG0305_RS119365 or SAG0305_RS115180

107. 3-hydroxyacyl-[acyl-carrier-protein] dehydratase (n-C12:0), EC 4.2.1.59
   (R)-3-Hydroxydodecanoyl-[acyl-carrier protein] => H2O + trans-Dodec-2-enoyl-[acyl-carrier protein]  (cytosol)

108. enoyl-[acyl-carrier-protein] reductase (NADH) (n-C12:0), EC 1.3.1.9
   H+ + NADH + trans-Dodec-2-enoyl-[acyl-carrier protein] => Dodecanoyl-ACP (n-C12:0ACP) + NAD+  (cytosol)

109. 3-oxoacyl-[acyl-carrier-protein] synthase (n-C14:0), EC 2.3.1.41
   Dodecanoyl-ACP (n-C12:0ACP) + H+ + Malonyl-[acyl-carrier protein] => 3-Oxotetradecanoyl-[acyl-carrier protein] + acyl carrier protein + CO2  (cytosol)
   Genes: (SAG0305_RS115145 or SAG0305_RS119360) and SAG0305_RS119385

110. 3-oxoacyl-[acyl-carrier-protein] reductase (n-C14:0), EC 1.1.1.100
   3-Oxotetradecanoyl-[acyl-carrier protein] + H+ + NADPH <=> (R)-3-Hydroxytetradecanoyl-[acyl-carrier protein] + NADP+  (cytosol)
   Genes: SAG0305_RS119365 or SAG0305_RS115180

111. 3-hydroxyacyl-[acyl-carrier-protein] dehydratase (n-C14:0), EC 4.2.1.59
   (R)-3-Hydroxytetradecanoyl-[acyl-carrier protein] => H2O + trans-Tetradec-2-enoyl-[acyl-carrier protein]  (cytosol)

112. enoyl-[acyl-carrier-protein] reductase (NADH) (n-C14:0), EC 1.3.1.9
   H+ + NADH + trans-Tetradec-2-enoyl-[acyl-carrier protein] => Myristoyl-ACP (n-C14:0ACP) + NAD+  (cytosol)

113. 3-oxoacyl-[acyl-carrier-protein] synthase (n-C16:0), EC 2.3.1.41
   H+ + Malonyl-[acyl-carrier protein] + Myristoyl-ACP (n-C14:0ACP) => 3-Oxohexadecanoyl-[acyl-carrier protein] + acyl carrier protein + CO2  (cytosol)
   Genes: (SAG0305_RS119360 or SAG0305_RS115145) and SAG0305_RS119385

114. 3-oxoacyl-[acyl-carrier-protein] reductase (n-C16:0), EC 1.1.1.100
   3-Oxohexadecanoyl-[acyl-carrier protein] + H+ + NADPH <=> R-3-hydroxypalmitoyl-[acyl-carrier protein] + NADP+  (cytosol)
   Genes: SAG0305_RS115180 or SAG0305_RS119365

115. 3-hydroxyacyl-[acyl-carrier-protein] dehydratase (n-C16:0), EC 4.2.1.59
   R-3-hydroxypalmitoyl-[acyl-carrier protein] => H2O + trans-Hexadec-2-enoyl-[acyl-carrier protein]  (cytosol)

116. enoyl-[acyl-carrier-protein] reductase (NADH) (n-C16:0), EC 1.3.1.9
   H+ + NADH + trans-Hexadec-2-enoyl-[acyl-carrier protein] => NAD+ + Palmitoyl-ACP (n-C16:0ACP)  (cytosol)

117. 3-oxoacyl-[acyl-carrier-protein] synthase (n-C18:0), EC 2.3.1.41
   H+ + Malonyl-[acyl-carrier protein] + Palmitoyl-ACP (n-C16:0ACP) => 3-Oxooctadecanoyl-[acyl-carrier protein] + acyl carrier protein + CO2  (cytosol)
   Genes: SAG0305_RS119385 and (SAG0305_RS119360 or SAG0305_RS115145)

118. 3-oxoacyl-[acyl-carrier-protein] reductase (n-C18:0), EC 1.1.1.100
   3-Oxooctadecanoyl-[acyl-carrier protein] + H+ + NADPH <=> (R)-3-Hydroxyoctadecanoyl-[acyl-carrier protein] + NADP+  (cytosol)
   Genes: SAG0305_RS115180 or SAG0305_RS119365

119. 3-hydroxyacyl-[acyl-carrier-protein] dehydratase (n-C18:0), EC 4.2.1.59
   (R)-3-Hydroxyoctadecanoyl-[acyl-carrier protein] => H2O + trans-octadec-2-enoyl-[acyl-carrier protein]  (cytosol)

120. enoyl-[acyl-carrier-protein] reductase (NADH) (n-C18:0), EC 1.3.1.9
   H+ + NADH + trans-octadec-2-enoyl-[acyl-carrier protein] => NAD+ + Octadecanoyl-ACP (n-C18:0ACP)  (cytosol)

Genes: SAG0305_RS119365, SAG0305_RS115180, SAG0305_RS119360, SAG0305_RS115145, SAG0305_RS119385, WP_000667365.1, WP_000894040.1, SAG0305_RS112415, SAG0305_RS116350

Subsystem: Fatty acid synthesis